Rectum.out.p_ctg.gfa.seq.fa.len.linear.fa.bin.721 (ParkinsonLab/ChickenGIT_modeling): m-cresol degradation
Organism: an organism or community that the file does not name
8 reactions and 1 gene.

reaction | equation | compartment | EC | gene rule | PMID
rxn00958_c0: 4-Hydroxybenzaldehyde:NADP+ oxidoreductase | H2O + NADP + p-Hydroxybenzaldehyde ⇌ 2 H+ + NADPH + 4-Hydroxybenzoate | cytosol | 1.2.1.7 | sequence_2_1230090_1231367 | -
rxn01033_c0: benzaldehyde:NADP+ oxidoreductase | H2O + NADP + Benzaldehyde ⇌ 2 H+ + NADPH + Benzoate | cytosol | 1.2.1.7 | sequence_2_1230090_1231367 | -
rxn03601_c0: p-Methylbenzaldehyde:NADP+ oxidoreductase | H2O + NADP + p-Tolualdehyde ⇌ 2 H+ + NADPH + Toluate | cytosol | 1.2.1.7 | sequence_2_1230090_1231367 | -
rxn12782_c0: Benzaldehyde dehydrogenase | H2O + NAD + p-Tolualdehyde ⇌ 2 H+ + NADH + Toluate | cytosol | 1.2.1.7 | sequence_2_1230090_1231367 | -
rxn03934_c0: rxn03934 | H2O + NADP + o-Tolualdehyde ⇌ 2 H+ + NADPH + o-Toluate | cytosol | 1.2.1.7 | sequence_2_1230090_1231367 | -
rxn03935_c0: rxn03935 | H2O + NADP + m-Tolualdehyde ⇌ 2 H+ + NADPH + m-toluate | cytosol | 1.2.1.7 | sequence_2_1230090_1231367 | -
rxn12781_c0: Benzaldehyde dehydrogenase | H2O + NAD + m-Tolualdehyde ⇌ 2 H+ + NADH + m-toluate | cytosol | 1.2.1.7 | sequence_2_1230090_1231367 | -
rxn07481_c0: 3-hydroxybenzaldehyde:NADP+ oxidoreductase | H2O + NADP + 3-Hydroxybenzaldehyde ⇌ 2 H+ + NADPH + 3-Hydroxybenzoate | cytosol | 1.2.1.7 | sequence_2_1230090_1231367 | -